# Cardiolipin Biosynthesis CL(10:0/13:0/i-21:0/23:0) (SMP0177408, PW179100)

Organism: Homo sapiens
Category: Metabolic

## Summary
Cardiolipin (CL) is an important component of the inner mitochondrial membrane where it constitutes about 20% of the total lipid composition. It is essential for the optimal function of numerous enzymes that are involved in mitochondrial energy metabolism (Wikipedia). Cardiolipin biosynthesis occurs mainly in the mitochondria, but there also exists an alternative synthesis route for CDP-diacylglycerol that takes place in the endoplasmic reticulum. This second route may supplement this pathway. All membrane-localized enzymes are coloured dark green in the image. First, dihydroxyacetone phosphate (or glycerone phosphate) from glycolysis is used by the cytosolic enzyme glycerol-3-phosphate dehydrogenase [NAD(+)] to synthesize sn-glycerol 3-phosphate. Second, the mitochondrial outer membrane enzyme glycerol-3-phosphate acyltransferase esterifies an acyl-group to the sn-1 position of sn-glycerol 3-phosphate to form 1-acyl-sn-glycerol 3-phosphate (lysophosphatidic acid or LPA). Third, the enzyme 1-acyl-sn-glycerol-3-phosphate acyltransferase converts LPA into phosphatidic acid (PA or 1,2-diacyl-sn-glycerol 3-phosphate) by esterifying an acyl-group to the sn-2 position of the glycerol backbone. PA is then transferred to the inner mitochondrial membrane to continue cardiolipin synthesis. Fourth, magnesium-dependent phosphatidate cytidylyltransferase catalyzes the conversion of PA into CDP-diacylglycerol. Fifth, CDP-diacylglycerol--glycerol-3-phosphate 3-phosphatidyltransferase synthesizes phosphatidylglycerophosphate (PGP). Sixth, phosphatidylglycerophosphatase and protein-tyrosine phosphatase dephosphorylates PGP to form phosphatidylglycerol (PG). Last, cardiolipin synthase catalyzes the synthesis of cardiolipin by transferring a phosphatidyl group from a second CDP-diacylglycerol to PG. It requires a divalent metal cation cofactor.

## References
PMID 16678169, PMID 21173190, PMID 22409430, PMID 16460752, PMID 24549054, PMID 7772607, PMID 14702039, PMID 17974005